biotin biosynthesis from 8-amino-7-oxononanoate III in an organism or community that the file does not name
Subsystem of output_pathwaytools_ec042 (PaulineGHG/aucomana), a genome-scale metabolic model of an organism or community that the file does not name. It holds 3 reactions and 3 genes.

1. putative dethiobiotin synthetase (RXN1ZN3-10)
   (7R,8S)-8-amino-7-(carboxyamino)nonanoate + ATP -> dethiobiotin + phosphate + ADP + H+  (cytosol)
   Genes: (EC042_1741) or (EC042_0861)

2. biotin synthetase (RXN-17472)
   S-adenosyl-L-methionine + a sulfurated + dethiobiotin + 2 a reduced [2Fe-2S] ferredoxin + H+ -> an unsulfurated + 4,5-secobiotin + 5'-deoxyadenosine + L-methionine + 2 an oxidized [2Fe-2S] ferredoxin  (cytosol)
   Genes: EC042_0858

3. biotin synthetase (RXN-17473)
   S-adenosyl-L-methionine + 4,5-secobiotin -> biotin + 5'-deoxyadenosine + L-methionine + H+  (cytosol)
   Genes: EC042_0858

Genes: EC042_0858, EC042_1741, EC042_0861